Two-component system - Enterobacter sp. HK169
KEGG pathway enhk02020
Organism: Enterobacter sp. HK169 (Prokaryotes > Bacteria > Enterobacteria > Enterobacter)
Derived from the reference map by orthology, which does not show that the pathway is active here.
Only part of this genome's gene assignments is listed here.
Class: Environmental Information Processing > Signal transduction

Interactions and regulation (reference wiring, genes placed by orthology):
- Key: -> activation, -| inhibition, => induced expression, =| repressed expression, --- binding, -+- dissociation, ..> indirect effect, -/- lost interaction, ... state change.
- Orthophosphate is linked to phoR_1 (relation type not given)
- phoR_1 -> phoB (phosphorylation)
- phoB => phoA
- Nitrate/Nitrite is linked to narX_1 and narX_2 (relation type not given)
- narX_1 -> narL (phosphorylation)
- narL =| frdA; frdB; frdC; frdD
- narL => narG; narH; narI; fdnH; fdnI
- narX_2 -> narL (phosphorylation)
- Magnesium cation is linked to phoQ (relation type not given)
- phoQ -> phoP_1 (phosphorylation)
- Polymyxin B is linked to phoQ (relation type not given)
- Potassium cation is linked to envZ_2 (relation type not given)
- envZ_2 -> ompR_2 (phosphorylation)
- ompR_2 => ompC_1/ompC_2
- D-Glucose 6-phosphate is linked to uhpC (relation type not given)
- csrA => barA_2
- basR => arnB
- baeR_2 => acrB_2
- baeR_2 =| mdtA_2; mdtC
- L-Noradrenaline/L-Adrenaline -> qseC
- qseC -> qseB (phosphorylation)
- qseB => fliA; motA
- Ubiquinone/Menaquinone/2-Demethylmenaquinone -| arcB
- glnD -> glnB
- glnB -> glnL
- glnL -> ntrC (phosphorylation)
- ntrC => glnA
- Nitrogen is linked to glnL (relation type not given)
- L-Noradrenaline/L-Adrenaline is linked to qseC (relation type not given)
- the complex of cheA + aer_2 group (aer_2, tar_1, trg_2, tap_2, tsr_3) -> cheB; cheV (phosphorylation)
- cheB -| aer_2 group (demethylation)
- cheR -> aer_2 group (methylation)
- Citrate is linked to citA_2 (relation type not given)
- Fumarate is linked to dcuS (relation type not given)
- dcuS -> dcuR (phosphorylation)
- dcuR => dcuB
- flgM -| fliA

Genes:
- maeA_1 (EnteroDNA1_00707): malate dehydrogenase (oxaloacetate-decarboxylating) [K00027; EC 1.1.1.38]
- maeA_2 (EnteroDNA1_00752): malate dehydrogenase (oxaloacetate-decarboxylating) [K00027; EC 1.1.1.38]
- frdA (EnteroDNA1_03164): succinate dehydrogenase flavoprotein subunit [K00244; EC 1.3.5.1]
- frdB (EnteroDNA1_03163): succinate dehydrogenase iron-sulfur subunit [K00245; EC 1.3.5.1]
- frdC (EnteroDNA1_03162): succinate dehydrogenase subunit C [K00246]
- frdD (EnteroDNA1_03161): succinate dehydrogenase subunit D [K00247]
- narG (EnteroDNA1_00949): nitrate reductase / nitrite oxidoreductase, alpha subunit [K00370; EC 1.7.5.1, 1.7.99.-]
- narH (EnteroDNA1_00948): nitrate reductase / nitrite oxidoreductase, beta subunit [K00371; EC 1.7.5.1, 1.7.99.-]
- narI (EnteroDNA1_00946): nitrate reductase gamma subunit [K00374; EC 1.7.5.1, 1.7.99.-]
- cydX (EnteroDNA1_04021): cytochrome bd-I ubiquinol oxidase subunit X [K00424; EC 7.1.1.7]
- cheR (EnteroDNA1_01127): chemotaxis protein methyltransferase CheR [K00575; EC 2.1.1.80]
- thlA_1 (EnteroDNA1_00257): acetyl-CoA C-acetyltransferase [K00626; EC 2.3.1.9]
- thlA_2 (EnteroDNA1_01976): acetyl-CoA C-acetyltransferase [K00626; EC 2.3.1.9]
- glnD (EnteroDNA1_03560): [protein-PII] uridylyltransferase [K00990; EC 2.7.7.59]
- ybhC (EnteroDNA1_04053): pectinesterase [K01051; EC 3.1.1.11]
- phoA (EnteroDNA1_03684): alkaline phosphatase [K01077; EC 3.1.3.1]
- glsA2 (EnteroDNA1_00614): glutaminase [K01425; EC 3.5.1.2]
- citF (EnteroDNA1_02055): citrate lyase subunit alpha / citrate CoA-transferase [K01643; EC 2.8.3.10]
- citE (EnteroDNA1_02056): citrate lyase subunit beta / citryl-CoA lyase [K01644; EC 4.1.3.34]
- citD (EnteroDNA1_02057): citrate lyase subunit gamma (acyl carrier protein) [K01646]
- wecB (EnteroDNA1_02613): UDP-N-acetylglucosamine 2-epimerase (non-hydrolysing) [K01791; EC 5.1.3.14]
- citC (EnteroDNA1_02058): [citrate (pro-3S)-lyase] ligase [K01910; EC 6.2.1.22]
- glnA (EnteroDNA1_02720): glutamine synthetase [K01915; EC 6.3.1.2]
- pstS (EnteroDNA1_02764): phosphate transport system substrate-binding protein [K02040]
- dnaA (EnteroDNA1_02778): chromosomal replication initiator protein [K02313]
- flgM (EnteroDNA1_00106): negative regulator of flagellin synthesis FlgM [K02398]
- fliA (EnteroDNA1_01184): RNA polymerase sigma factor FliA [K02405]
- motA (EnteroDNA1_01139): chemotaxis protein MotA [K02556]
- rpoN (EnteroDNA1_02282): RNA polymerase sigma-54 factor [K03092]
- dltA (EnteroDNA1_00012): D-alanine--poly(phosphoribitol) ligase subunit 1 [K03367; EC 6.1.1.13]
- tsr_3 (EnteroDNA1_00961): Methyl-accepting chemotaxis protein I [K03406]
- cheA (EnteroDNA1_01137): two-component system, chemotaxis family, sensor kinase CheA [K03407; EC 2.7.13.3]
- cheB (EnteroDNA1_01126): two-component system, chemotaxis family, protein-glutamate methylesterase/glutaminase [K03412; EC 3.1.1.61, 3.5.1.44]
- cheV (EnteroDNA1_01456): two-component system, chemotaxis family, chemotaxis protein CheV [K03415]
- csrA (EnteroDNA1_01840): carbon storage regulator [K03563]
- aer_2 (EnteroDNA1_02177): aerotaxis receptor [K03776]
- glnB (EnteroDNA1_01675): nitrogen regulatory protein P-II 1 [K04751]
- degP (EnteroDNA1_03556): serine protease Do [K04771; EC 3.4.21.107]
- tar_1 (EnteroDNA1_01129): methyl-accepting chemotaxis protein II, aspartate sensor receptor [K05875]
- trg_2 (EnteroDNA1_00555): methyl-accepting chemotaxis protein III, ribose and galactose sensor receptor [K05876]
- tap_2 (EnteroDNA1_01128): methyl-accepting chemotaxis protein IV, peptide sensor receptor [K05877]
- citX (EnteroDNA1_02054): holo-ACP synthase [K05964; EC 2.7.7.61]
- citG (EnteroDNA1_02053): triphosphoribosyl-dephospho-CoA synthase [K05966; EC 2.4.2.52]
- hiuH_1 (EnteroDNA1_00021): 5-hydroxyisourate hydrolase [K07127; EC 3.5.2.17]
- hiuH_2 (EnteroDNA1_02840): 5-hydroxyisourate hydrolase [K07127; EC 3.5.2.17]
- yedY (EnteroDNA1_02329): methionine sulfoxide reductase catalytic subunit [K07147; EC 1.8.-.-]
- phoR_1 (EnteroDNA1_03698): two-component system, OmpR family, phosphate regulon sensor histidine kinase PhoR [K07636; EC 2.7.13.3]
- phoQ (EnteroDNA1_00166): two-component system, OmpR family, sensor histidine kinase PhoQ [K07637; EC 2.7.13.3]
- envZ_2 (EnteroDNA1_02450): two-component system, OmpR family, osmolarity sensor histidine kinase EnvZ [K07638; EC 2.7.13.3]
- rstB (EnteroDNA1_00361): two-component system, OmpR family, sensor histidine kinase RstB [K07639; EC 2.7.13.3]
- cpxA (EnteroDNA1_02684): two-component system, OmpR family, sensor histidine kinase CpxA [K07640; EC 2.7.13.3]
- qseC (EnteroDNA1_02099): two-component system, OmpR family, sensor histidine kinase QseC [K07645; EC 2.7.13.3]
- arcB (EnteroDNA1_02289): two-component system, OmpR family, aerobic respiration control sensor histidine kinase ArcB [K07648; EC 2.7.13.3]
- phoB (EnteroDNA1_03697): two-component system, OmpR family, phosphate regulon response regulator PhoB [K07657]
- ompR_2 (EnteroDNA1_02451): two-component system, OmpR family, phosphate regulon response regulator OmpR [K07659]
- phoP_1 (EnteroDNA1_00167): two-component system, OmpR family, response regulator PhoP [K07660]
- baeR_2 (EnteroDNA1_01329): two-component system, OmpR family, response regulator BaeR [K07664]
- qseB (EnteroDNA1_02098): two-component system, OmpR family, response regulator QseB [K07666]
- narX_1 (EnteroDNA1_00951): two-component system, NarL family, nitrate/nitrite sensor histidine kinase NarX [K07673; EC 2.7.13.3]
- narX_2 (EnteroDNA1_01583): two-component system, NarL family, nitrate/nitrite sensor histidine kinase NarQ [K07674; EC 2.7.13.3]
- rcsD (EnteroDNA1_01432): two-component system, NarL family, sensor histidine kinase RcsD [K07676; EC 2.7.13.3]
- barA_2 (EnteroDNA1_01922): two-component system, NarL family, sensor histidine kinase BarA [K07678; EC 2.7.13.3]
- narL (EnteroDNA1_00952): two-component system, NarL family, nitrate/nitrite response regulator NarL [K07684]
- citA_2 (EnteroDNA1_02061): two-component system, CitB family, cit operon sensor histidine kinase CitA [K07700; EC 2.7.13.3]
- dcuS (EnteroDNA1_01220): two-component system, CitB family, sensor histidine kinase DcuS [K07701; EC 2.7.13.3]
- dcuR (EnteroDNA1_01221): two-component system, CitB family, response regulator DcuR [K07703]
- glnL (EnteroDNA1_02721): two-component system, NtrC family, nitrogen regulation sensor histidine kinase GlnL [K07708; EC 2.7.13.3]
- ntrC (EnteroDNA1_02722): two-component system, NtrC family, nitrogen regulation response regulator GlnG [K07712]
- qseF (EnteroDNA1_01676): two-component system, NtrC family, response regulator GlrR [K07715]
- basR (EnteroDNA1_02261): two-component system, OmpR family, response regulator BasR [K07771]
- uhpC (EnteroDNA1_02815): MFS transporter, OPA family, sugar phosphate sensor protein UhpC [K07783]
- uhpT (EnteroDNA1_02816): MFS transporter, OPA family, hexose phosphate transport protein UhpT [K07784]
- cusA (EnteroDNA1_00640): copper/silver efflux system protein [K07787]
- mdtC (EnteroDNA1_01326): multidrug efflux pump [K07789]
- dcuB (EnteroDNA1_01151): anaerobic C4-dicarboxylate transporter DcuB [K07792]
- cusB (EnteroDNA1_00641): membrane fusion protein, copper/silver efflux system [K07798]
- mdtA_2 (EnteroDNA1_01324): membrane fusion protein, multidrug efflux system [K07799]
- arnB (EnteroDNA1_02506): UDP-4-amino-4-deoxy-L-arabinose-oxoglutarate aminotransferase [K07806; EC 2.6.1.87]
- cusF (EnteroDNA1_00642): Cu(I)/Ag(I) efflux system periplasmic protein CusF [K07810]
- fdnH (EnteroDNA1_00723): formate dehydrogenase-N, beta subunit [K08349]
- fdnI (EnteroDNA1_00722): formate dehydrogenase-N, gamma subunit [K08350]
- ddpX (EnteroDNA1_00693): zinc D-Ala-D-Ala dipeptidase [K08641; EC 3.4.13.22]
- ompC_1 (EnteroDNA1_00728): outer membrane pore protein C [K09475]
- ompC_2 (EnteroDNA1_01431): outer membrane pore protein C [K09475]
- gltI (EnteroDNA1_03966): glutamate/aspartate transport system substrate-binding protein [K10001]
- gltK (EnteroDNA1_03964): glutamate/aspartate transport system permease protein [K10002]
- glnM_3 (EnteroDNA1_03965): glutamate/aspartate transport system permease protein [K10003]
- glnQ_5 (EnteroDNA1_03963): glutamate/aspartate transport system ATP-binding protein [K10004; EC 7.4.2.1]
- crp (EnteroDNA1_02420): CRP/FNR family transcriptional regulator, cyclic AMP receptor protein [K10914]
- cimH_1 (EnteroDNA1_00750): malate:Na+ symporter [K11616]
- tolC_2 (EnteroDNA1_02113): outer membrane protein [K12340]
- wzc (EnteroDNA1_01314): tyrosine-protein kinase Etk/Wzc [K16692; EC 2.7.10.3]
- yedZ (EnteroDNA1_02330): methionine sulfoxide reductase heme-binding subunit [K17247]
- acrB_2 (EnteroDNA1_01584): multidrug efflux pump [K18324]
- yehT (EnteroDNA1_01354): two-component system, LytTR family, low-concentration pyruvate response regulator [K27883]
